One subsystem of KBase model GCF_000011545.1, a genome-scale metabolic model of Burkholderia pseudomallei K96243: 11 reactions and 12 genes.
The model file names no subsystems; reactions are grouped by the subsystem or pathway that their identifiers have in BiGG, VMH, KEGG or MetaCyc, so a group may be only a fragment of its pathway.

reaction | equation | compartment | EC | gene rule | PMID
CoA:apo-[acyl-carrier-protein] pantetheinephosphotransferase | CoA + apo-ACP <=> Adenosine 3-5-bisphosphate + ACP | cytosol | 2.7.8.-, 2.7.8.7 | BPSL2425 | -
ATP:pantothenate 4'-phosphotransferase | ATP + PAN <=> ADP + H+ + 4-phosphopantothenate | cytosol | 2.7.1.33 | BPSL0397 | -
(R)-4'-Phosphopantothenate:L-cysteine ligase | CTP + L-Cysteine + 4-phosphopantothenate => PPi + CMP + 2 H+ + (R)-4'-Phosphopantothenoyl-L-cysteine | cytosol | 6.3.2.5 | BPSL0904 | -
N-[(R)-4'-Phosphopantothenoyl]-L-cysteine carboxy-lyase | H+ + (R)-4'-Phosphopantothenoyl-L-cysteine => CO2 + Phosphopantetheine | cytosol | 4.1.1.36 | BPSL0904 | -
ATP:pantetheine-4'-phosphate adenylyltransferase | ATP + Phosphopantetheine <=> PPi + Dephospho-CoA | cytosol | 2.7.7.3 | BPSL0516 | -
ATP:dephospho-CoA 3'-phosphotransferase | ATP + Dephospho-CoA => ADP + CoA + H+ | cytosol | 2.7.1.24 | BPSL3011 | -
(R)-4'-Phosphopantothenate:L-cysteine ligase | ATP + L-Cysteine + 4-phosphopantothenate => PPi + AMP + 2 H+ + (R)-4'-Phosphopantothenoyl-L-cysteine | cytosol | 6.3.2.5, 6.3.2.51 | BPSL0904 | -
(R)-Pantoate:NADP+ 2-oxidoreductase | NADP + Pantoate <=> NADPH + H+ + 2-Dehydropantoate | cytosol | 1.1.1.169 | (BPSL1198 and BPSS0305) or (BPSL0885 and BPSL1399 and BPSL0844) | -
5,10-Methylenetetrahydrofolate:3-methyl-2-oxobutanoate hydroxymethyltransferase | H2O + 3-Methyl-2-oxobutanoate + 5-10-Methylenetetrahydrofolate <=> Tetrahydrofolate + 2-Dehydropantoate | cytosol | 2.1.2.11 | BPSL2824 | -
2,3-Dihydroxy-3-methylbutanoate:NADP+ oxidoreductase (isomerizing) | NADPH + H+ + ALCTT <=> NADP + 2,3-Dihydroxy-isovalerate | cytosol | 1.1.1.86 | BPSL1198 and BPSS0305 | -
2,3-Dihydroxy-3-methylbutanoate hydro-lyase | 2,3-Dihydroxy-isovalerate => H2O + 3-Methyl-2-oxobutanoate | cytosol | 4.2.1.9 | BPSL0969 | -

Subsystem: Pantothenate and CoA biosynthesis